Pyrimidine catabolism in an organism or community that the file does not name
Subsystem of SRR9220012.asm1 (Gibbons-Lab/2021_microbiome_course_data), a genome-scale metabolic model of an organism or community that the file does not name. It holds 5 reactions and 3 genes.
The model file names no subsystems; reactions are grouped by the subsystem or pathway that their identifiers have in BiGG, VMH, KEGG or MetaCyc, so a group may be only a fragment of its pathway.

1. Dihydropyrimidinase (5,6-dihydrouracil), EC 3.5.2.2
   5,6-dihydrouracil + H2O → N-Carbamoyl-beta-alanine + H+  (cytosol)
   Genes: k141_20_231

2. B-ureidopropionase, EC 3.5.1.6
   N-Carbamoyl-beta-alanine + H2O + 2 H+ → Beta-Alanine + CO2 + Ammonium  (cytosol)

3. Dihydropyrimidinase (dihydrothymine), EC 3.5.2.2
   5,6-Dihydrothymine + H2O → 3-Ureidoisobutyrate + H+  (cytosol)
   Genes: k141_20_231

4. Dihydrouracil dehydrogenase (NADP), EC 1.3.1.2
   5,6-dihydrouracil + NADP+ ⇌ H+ + NADPH + Uracil  (cytosol)
   Genes: k141_59_104 or (k141_54_55 and k141_59_104)

5. Dihydrothymin dehydrogenase (NADP), EC 1.3.1.2
   5,6-Dihydrothymine + NADP+ ⇌ H+ + NADPH + Thymine  (cytosol)
   Genes: k141_59_104 or (k141_54_55 and k141_59_104)

Genes: k141_20_231, k141_59_104, k141_54_55